One subsystem of Path2Models BMID000000141308, a genome-scale metabolic model of Klebsiella pneumoniae (strain 342): 33 reactions and 71 genes.
The model assigns no subsystems; reactions are grouped by the KEGG pathway of their KEGG reaction, so a group may be only a fragment of its pathway. Arrows are two-way because the pipeline did not curate directions.

reaction | equation | compartment | EC | gene rule | PMID
2-Hydroxy-6-oxonona-2,4-diene-1,9-dioate succinylhydrolase | H2O + 2-Hydroxy-6-oxonona-2,4-diene-1,9-dioate <=> H(+) + succinate(2-) + 2-Hydroxy-2,4-pentadienoate | intracellular | 3.7.1.- | KPK_2203 | -
R02601 | H2O + 2-Hydroxy-2,4-pentadienoate <=> 4-hydroxy-2-oxopentanoate | intracellular | 4.2.1.-, 4.2.1.80 | KPK_2204 or MetaCyc_GI0B_2205_MONOMER | -
4-hydroxy-2-oxopentanoate pyruvate-lyase (acetaldehyde-forming) | pyruvate + acetaldehyde <=> 4-hydroxy-2-oxopentanoate | intracellular | 4.1.3.39 | KPK_2206 or MetaCyc_GI0B_2207_MONOMER | -
R06789 | H2O + 2-hydroxy-6-ketononatrienedioate <=> H(+) + fumarate(2-) + 2-Hydroxy-2,4-pentadienoate | intracellular | 3.7.1.-, 3.7.1.14 | KPK_2203 | -
R04376 | H(+) + 2-Hydroxy-6-oxonona-2,4-diene-1,9-dioate <=> dioxygen + 3-(2,3-dihydroxyphenyl)propanoate | intracellular | 1.13.11.16 | KPK_2202 | -
3-(3-hydroxyphenyl)propanoate,NADH:oxygen oxidoreductase (2-hydroxylating) | H2O + NAD(+) + 3-(2,3-dihydroxyphenyl)propanoate <=> H(+) + NADH(2-) + 3-(3-hydroxyphenyl)propanoate + dioxygen | intracellular | 1.14.13.127 | KPK_2201 | -
(2E)-3-(3-hydroxyphenyl)prop-2-enoate,NADH:oxygen oxidoreductase (2-hydroxylating) | H(+) + NADH(2-) + 3-coumarate + dioxygen <=> 2,3-dihydroxy-trans-cinnamate + H2O + NAD(+) | intracellular | 1.14.13.127 | KPK_2201 | -
R06788 | H(+) + 2-hydroxy-6-ketononatrienedioate <=> 2,3-dihydroxy-trans-cinnamate + dioxygen | intracellular | 1.13.11.16 | KPK_2202 | -
Phenethylamine:oxygen oxidoreductase (deaminating) | H2O + dioxygen + phenylethylamine <=> NH4(+) + hydrogen peroxide + phenylacetaldehyde | intracellular | 1.4.3.21, 1.4.3.22, 1.4.3.4, 1.4.3.6 | KPK_3002 or MetaCyc_GI0B_3003_MONOMER or MetaCyc_GI0B_4914_MONOMER | -
D-phenylalanine:acceptor oxidoreductase (deaminating) | H2O + D-phenylalanine zwitterion + an oxidized electron acceptor <=> NH4(+) + keto-phenylpyruvate + AH2 | intracellular | 1.4.99.1 | KPK_1985 or KPK_2146 | -
2-phenylacetamide amidohydrolase | H(+) + H2O + 2-phenylacetamide <=> H(+) + NH4(+) + phenylacetate | intracellular | 3.5.1.4 | KPK_2671 | -
L-phenylalanine:NAD+ oxidoreductase (deaminating) | H2O + NAD(+) + L-phenylalanine <=> H(+) + NADH(2-) + NH4(+) + keto-phenylpyruvate | intracellular | 1.4.1.20, 1.4.1.9 | KPK_1688 or KPK_1796 or KPK_1829 or KPK_3041 or KPK_3294 or KPK_3604 or KPK_5234 | -
Phenylethylalcohol:NAD+ oxidoreductase | H(+) + NADH(2-) + phenylacetaldehyde <=> 2-phenylethanol + NAD(+) | intracellular | 1.1.1.1, 1.1.1.90 | KPK_2404 or MetaCyc_GI0B_690_MONOMER or MetaCyc_GI0B_2504_MONOMER or MetaCyc_GI0B_2110_MONOMER or MetaCyc_GI0B_2398_MONOMER | -
Phenylacetaldehyde:NAD+ oxidoreductase | H2O + phenylacetaldehyde + NAD(+) <=> 2 H(+) + NADH(2-) + phenylacetate | intracellular | 1.2.1.39, 1.2.1.5 | KPK_3016 or KPK_4047 or MetaCyc_GI0B_4048_MONOMER or MetaCyc_GI0B_3017_MONOMER | -
(S)-3-hydroxyacyl-CoA:NAD+ oxidoreductase | H(+) + NADH(2-) + 3-oxoadipyl-CoA(5-) <=> 3-hydroxyadipyl-CoA + NAD(+) | intracellular | 1.1.1.157, 1.1.1.35 | KPK_2275 or KPK_2993 or KPK_1416 or KPK_5333 or MetaCyc_GI0B_2276_MONOMER or MetaCyc_GI0B_1417_MONOMER or MetaCyc_GI0B_5334_MONOMER | -
(3S)-3-hydroxyacyl-CoA hydro-lyase | H2O + 2,3-didehydroadipoyl-CoA <=> 3-hydroxyadipyl-CoA | intracellular | 4.2.1.17 | KPK_2995 or KPK_1416 or KPK_5333 | -
acetaldehyde:NAD+ oxidoreductase (CoA-acetylating) | H(+) + NADH(2-) + acetyl-CoA(4-) <=> CoA + acetaldehyde + NAD(+) | intracellular | 1.2.1.10 | KPK_1348 or KPK_2109 or KPK_2205 or MetaCyc_GI0B_1141_MONOMER or MetaCyc_GI0B_3002_MONOMER or MetaCyc_GI0B_2206_MONOMER or MetaCyc_GI0B_4881_MONOMER | -
Phenylacetate:CoA ligase | diphosphate(3-) + AMP + phenylacetyl-CoA(4-) <=> CoA + ATP + phenylacetate | intracellular | 6.2.1.-, 6.2.1.30 | KPK_2990 or MetaCyc_GI0B_2991_MONOMER | -
R09840 | H2O + phenylacetyl-CoA(4-) <=> H(+) + CoA + phenylacetate | intracellular | 3.1.2.- | KPK_2992 | -
Aldehyde:NADP+ oxidoreductase | H2O + phenylacetaldehyde + NADP(+) <=> H(+) + H(+) + phenylacetate + NADPH | intracellular | 1.2.1.39, 1.2.1.5 | KPK_3016 or KPK_4047 | -
L-Phenylalanine:oxygen oxidoreductase (deaminating) | H2O + dioxygen + L-phenylalanine <=> NH4(+) + keto-phenylpyruvate + hydrogen peroxide | intracellular | 1.4.3.2 | KPK_1688 or KPK_1796 or KPK_1829 or KPK_3041 or KPK_3294 or KPK_3604 or KPK_5234 | -
Phenylpyruvate:oxygen oxidoreductase (hydroxylating,decarboxylating) | CO(2) + (2-hydroxyphenyl)acetate <=> keto-phenylpyruvate + dioxygen | intracellular | 1.13.11.27 | KPK_2193 or MetaCyc_GI0B_2194_MONOMER | -
L-Phenylalanine:oxygen 2-oxidoreductase (decarboxylating) | dioxygen + L-phenylalanine <=> CO(2) + 2-phenylacetamide | intracellular | 1.11.1.21, 1.11.1.7 | KPK_2536 | -
phenylpyruvate carboxy-lyase (phenylacetaldehyde-forming) | H(+) + keto-phenylpyruvate <=> CO(2) + phenylacetaldehyde | intracellular | 4.1.1.-, 4.1.1.43 | MetaCyc_GI0B_1400_MONOMER | -
phenylacetyl-CoA:oxygen oxidoreductase (1,2-epoxidizing) | H2O + 2-(1,2-epoxy-1,2-dihydrophenyl)acetyl-CoA + NADP(+) <=> H(+) + dioxygen + phenylacetyl-CoA(4-) + NADPH | intracellular | 1.14.13.149 | KPK_2996 or KPK_2997 or KPK_2998 or KPK_2999 or KPK_3000 or MetaCyc_GI0B_3001_MONOMER | -
L-Phenylalanine:2-oxoglutarate aminotransferase | 2-oxoglutarate + L-phenylalanine <=> keto-phenylpyruvate + L-glutamate | intracellular | 2.6.1.1, 2.6.1.24, 2.6.1.42, 2.6.1.5, 2.6.1.57, 2.6.1.58, 2.6.1.60, 2.6.1.7, 2.6.1.9 | KPK_3041 or KPK_5234 or KPK_1688 or KPK_1796 or KPK_1829 or KPK_3294 or KPK_3604 or MetaCyc_GI0B_3042_MONOMER or MetaCyc_GI0B_5235_MONOMER or MetaCyc_GI0B_1830_MONOMER or MetaCyc_GI0B_3295_MONOMER or MetaCyc_GI0B_3605_MONOMER | -
L-phenylalanine:pyruvate aminotransferase | pyruvate + L-phenylalanine <=> keto-phenylpyruvate + L-alanine zwitterion | intracellular | 2.6.1.58 | KPK_1688 or KPK_1796 or KPK_1829 or KPK_3041 or KPK_3294 or KPK_3604 or KPK_5234 | -
N-Benzoylglycine amidohydrolase | benzoate + glycine <=> N-benzoylglycine + H2O | intracellular | 3.5.1.32 | KPK_2239 or KPK_3118 or KPK_4060 | -
2-(1,2-epoxy-1,2-dihydrophenyl)acetyl-CoA isomerase | oxepin-CoA <=> 2-(1,2-epoxy-1,2-dihydrophenyl)acetyl-CoA | intracellular | 5.3.3.18 | KPK_2994 or MetaCyc_GI0B_2995_MONOMER | -
2-oxepin-2(3H)-ylideneacetyl-CoA hydrolyase | H2O + oxepin-CoA <=> 3-oxo-5,6-dehydrosuberyl-CoA semialdehyde | intracellular | 3.7.1.16 | KPK_3001 or MetaCyc_GI0B_3002_MONOMER | -
3-oxo-5,6-dehydrosuberyl-CoA semialdehyde:NADP+ oxidoreductase | H2O + 3-oxo-5,6-dehydrosuberyl-CoA semialdehyde + NADP(+) <=> 2 H(+) + 3-oxo-5,6-dehydrosuberyl-CoA + NADPH | intracellular | 1.17.1.7 | KPK_3001 or MetaCyc_GI0B_3002_MONOMER | -
R09839 | CoA + 3-oxo-5,6-dehydrosuberyl-CoA <=> acetyl-CoA(4-) + 2,3-didehydroadipoyl-CoA | intracellular | - | KPK_2991 or KPK_2994 | -
Succinyl-CoA:acetyl-CoA C-acyltransferase | CoA + 3-oxoadipyl-CoA(5-) <=> acetyl-CoA(4-) + succinyl-CoA(5-) | intracellular | 2.3.1.-, 2.3.1.16, 2.3.1.174 | KPK_2991 or KPK_1415 or KPK_5334 | -

Subsystem: Phenylalanine metabolism